One subsystem of EMBL GEMs Olsenella uli DSM 7084, a genome-scale metabolic model of Olsenella uli DSM 7084: 5 reactions and 4 genes.
The model file names no subsystems; reactions are grouped by the subsystem or pathway that their identifiers have in BiGG, VMH, KEGG or MetaCyc, so a group may be only a fragment of its pathway.

1. Folate reductase, EC 1.5.1.3
   NADPH + Folate => 7,8-Dihydrofolate + NADP+  (cytosol)
   Genes: OLSU_RS04010

2. Formate-tetrahydrofolate ligase, EC 6.3.4.3
   ATP + Formate + 5,6,7,8-Tetrahydrofolate => 10-Formyltetrahydrofolate + ADP + Phosphate  (cytosol)
   Genes: WP_013251656.1

3. Methenyltetrahydrofolate cyclohydrolase, EC 3.5.4.9
   H2O + 5,10-Methenyltetrahydrofolate <=> 10-Formyltetrahydrofolate + H+  (cytosol)
   Genes: OLSU_RS03955 or OLSU_RS03960

4. Glycolaldehyde dehydrogenase, EC 1.2.1.21
   Glycolaldehyde + H2O + NAD+ => Glycolate + 2 H+ + NADH  (cytosol)

5. Methylenetetrahydrofolate dehydrogenase (NADP), EC 1.5.1.5
   5,10-Methylenetetrahydrofolate + NADP+ <=> 5,10-Methenyltetrahydrofolate + NADPH  (cytosol)
   Genes: OLSU_RS03960

Subsystem: Folate Metabolism